One subsystem of ecoli_k12_genome (kshitijtandon/fisabio-gapseq-workshop), a genome-scale metabolic model of an organism or community that the file does not name: 50 reactions and 31 genes.

1. ATP phosphohydrolase (protein-secreting), EC 7.1.2.2, 3.6.3.14
   H2O + ATP -> Phosphate + H+ + ADP  (cytosol)
   Genes: (NP_414796.2 or NP_415376.4 or NP_415644.1 or NP_416917.1) and (NP_414982.1 or NP_414983.1 or NP_415434.1 or NP_418190.1 or NP_418194.1) and NP_415284.1 and (NP_415286.1 or NP_418181.1) and NP_415406.1 and NP_415407.1 and NP_418187.1 and NP_418188.1 and NP_418189.1 and NP_418191.1

2. NAD+ phosphohydrolase, EC 3.6.1.22
   H2O + NAD -> 2 H+ + AMP + Nicotinamide ribonucleotide  (cytosol)
   Genes: NP_416754.1 or NP_417261.1 or NP_417714.1 or NP_418097.2 or YP_026280.1

3. ATP:2'-deoxy-5-hydroxymethylcytidine-5'-diphosphate phosphotransferase, EC 2.7.4.6
   ATP + 2'-Deoxy-5-hydroxymethylcytidine-5'-diphosphate <-> ADP + 2'-Deoxy-5-hydroxymethylcytidine-5'-triphosphate  (cytosol)
   Genes: NP_417013.1

4. ATP:UDP phosphotransferase, EC 2.7.4.6
   ATP + UDP <-> ADP + UTP  (cytosol)
   Genes: NP_417013.1

5. UTP phosphohydrolase, EC 3.6.1.15
   H2O + UTP -> Phosphate + H+ + UDP  (cytosol)

6. Uridine triphosphate pyrophosphohydrolase, EC 3.6.1.9, 3.6.1.19
   H2O + UTP -> PPi + 2 H+ + UMP  (cytosol)
   Genes: NP_416754.1 or NP_417261.1 or NP_417714.1 or NP_418097.2

7. FAD nucleotidohydrolase, EC 3.6.1.9, 3.6.1.19
   H2O + FAD -> 2 H+ + AMP + FMN  (cytosol)
   Genes: NP_416754.1 or NP_417261.1 or NP_417714.1 or NP_418097.2

8. TMDSf, EC 2.1.1.45
   5-10-Methylenetetrahydrofolate + dUMP + FMNH2 <-> H+ + FMN + Tetrahydrofolate + dTMP  (cytosol)
   Genes: NP_417304.1

9. ATP:dTMP phosphotransferase, EC 2.7.4.13, 2.7.4.12
   H+ + ATP + dTMP <-> ADP + dTDP  (cytosol)
   Genes: NP_415616.1 or NP_418105.1

10. ATP:dTDP phosphotransferase, EC 2.7.4.6
   ATP + dTDP <-> ADP + TTP  (cytosol)
   Genes: NP_417013.1

11. NUCLEOSIDE-TRIPHOSPHATASE-RXN, EC 3.6.1.15
   H2O + TTP -> Phosphate + H+ + dTDP  (cytosol)

12. UDP-glucose glucophosphohydrolase, EC 3.6.1.9, 3.6.1.19
   H2O + UDP-glucose -> 2 H+ + UMP + Glucose-1-phosphate  (cytosol)
   Genes: NP_416754.1 or NP_417261.1 or NP_417714.1 or NP_418097.2

13. ATP:GDP phosphotransferase, EC 2.7.4.6
   ATP + GDP <-> ADP + GTP  (cytosol)
   Genes: NP_417013.1

14. GTP phosphohydrolase (vesicle-releasing), EC 3.6.1.15
   H2O + GTP -> Phosphate + H+ + GDP  (cytosol)

15. GTP diphosphohydrolase (diphosphate-forming), EC 3.6.1.9, 3.6.1.19
   H2O + GTP -> PPi + 2 H+ + GMP  (cytosol)
   Genes: NP_416754.1 or NP_417261.1 or NP_417714.1 or NP_418097.2

16. 3'-phosphoadenylyl-sulfate sulfohydrolase, EC 3.6.1.9, 3.6.1.19
   H2O + 3-phosphoadenylylsulfate -> 2 H+ + Adenosine 3-5-bisphosphate + Sulfate  (cytosol)
   Genes: NP_416754.1 or NP_417261.1 or NP_417714.1 or NP_418097.2

17. Thiamin diphosphate phosphohydrolase, EC 3.6.1.15
   H2O + TPP -> Phosphate + 2 H+ + Thiamine phosphate  (cytosol)

18. XTP pyrophosphohydrolase, EC 3.6.1.9, 3.6.1.19
   H2O + XTP -> PPi + 2 H+ + XMP  (cytosol)
   Genes: NP_416754.1 or NP_417261.1 or NP_417714.1 or NP_418097.2

19. Deamino-NAD+ nucleotidohydrolase, EC 3.6.1.22
   H2O + Deamido-NAD -> 2 H+ + AMP + Nicotinate ribonucleotide  (cytosol)
   Genes: NP_416754.1 or NP_417261.1 or NP_417714.1 or NP_418097.2 or YP_026280.1

20. Dephospho-CoA nucleotidohydrolase, EC 3.6.1.9, 3.6.1.19
   H2O + Dephospho-CoA -> 2 H+ + AMP + Phosphopantetheine  (cytosol)
   Genes: NP_416754.1 or NP_417261.1 or NP_417714.1 or NP_418097.2

21. Dinucleotide nucleotidohydrolase, EC 3.6.1.9, 3.6.1.19
   H2O + Dinucleotide -> 2 Mononucleotide  (cytosol)
   Genes: NP_416754.1 or NP_417261.1 or NP_417714.1 or NP_418097.2

22. nucleoside-triphosphatase (XTP), EC 3.6.1.15
   H2O + XTP -> Phosphate + H+ + XDP  (cytosol)

23. inosine triphosphate pyrophosphatase, EC 3.6.1.9, 3.6.1.19
   H2O + 6-Thioinosine-5'-triphosphate -> PPi + H+ + 6-Thioinosine 5'-monophosphate  (cytosol)
   Genes: NP_416754.1 or NP_417261.1 or NP_417714.1 or NP_418097.2

24. ATP:nucleoside-diphosphate phosphotransferase, EC 2.7.4.6
   ATP + NDP <-> ADP + NTP  (cytosol)
   Genes: NP_417013.1

25. NTP phosphohydrolase, EC 3.6.1.15
   H2O + NTP -> Phosphate + H+ + NDP  (cytosol)

26. CTP phosphohydrolase, EC 3.6.1.15
   H2O + CTP -> Phosphate + H+ + CDP  (cytosol)

27. ATP:CDP phosphotransferase, EC 2.7.4.6
   ATP + CDP <-> ADP + CTP  (cytosol)
   Genes: NP_417013.1

28. 2'-Deoxycytidine diphosphate:oxidized-thioredoxin 2'-oxidoreductase, EC 1.17.4.1
   CDP + trdrd -> H2O + dCDP + trdox  (cytosol)
   Genes: (NP_416737.1 or NP_417161.1) and (NP_416738.1 or NP_417162.1)

29. ATP:dCDP phosphotransferase, EC 2.7.4.6
   ATP + dCDP <-> ADP + dCTP  (cytosol)
   Genes: NP_417013.1

30. nucleoside triphosphate phosphohydrolase, EC 3.6.1.15
   H2O + dCTP -> Phosphate + H+ + dCDP  (cytosol)

31. 2'-Deoxyribonucleoside diphosphate:oxidized-thioredoxin 2'-oxidoreductase, EC 1.17.4.1
   H2O + trdox + 2'-Deoxyribonucleoside diphosphate <-> trdrd + Ribonucleoside diphosphate  (cytosol)
   Genes: (NP_416737.1 or NP_417161.1) and (NP_416738.1 or NP_417162.1)

32. 2'-Deoxyadenosine 5'-diphosphate:oxidized-thioredoxin 2'-oxidoreductase, EC 1.17.4.1
   ADP + trdrd -> H2O + dADP + trdox  (cytosol)
   Genes: (NP_416737.1 or NP_417161.1) and (NP_416738.1 or NP_417162.1)

33. ATP:dADP phosphotransferase, EC 2.7.4.6
   ATP + dADP <-> ADP + dATP  (cytosol)
   Genes: NP_417013.1

34. nucleoside triphosphate phosphohydrolase, EC 3.6.1.15
   H2O + dATP -> Phosphate + H+ + dADP  (cytosol)

35. 2'-Deoxyguanosine 5'-diphosphate:oxidized-thioredoxin 2'-oxidoreductase, EC 1.17.4.1
   GDP + trdrd -> H2O + dGDP + trdox  (cytosol)
   Genes: (NP_416737.1 or NP_417161.1) and (NP_416738.1 or NP_417162.1)

36. ATP:dGDP phosphotransferase, EC 2.7.4.6
   ATP + dGDP <-> ADP + dGTP  (cytosol)
   Genes: NP_417013.1

37. 2'-Deoxyguanosine 5'-triphosphate diphosphohydrolase, EC 3.6.1.9, 3.6.1.19
   H2O + dGTP -> PPi + 2 H+ + dGMP  (cytosol)
   Genes: NP_416754.1 or NP_417261.1 or NP_417714.1 or NP_418097.2

38. nucleoside triphosphate phosphohydrolase, EC 3.6.1.15
   H2O + dGTP -> Phosphate + H+ + dGDP  (cytosol)

39. 2'-Deoxyuridine 5'-diphosphate:oxidized-thioredoxin 2'-oxidoreductase, EC 1.17.4.1
   UDP + trdrd -> H2O + dUDP + trdox  (cytosol)
   Genes: (NP_416737.1 or NP_417161.1) and (NP_416738.1 or NP_417162.1)

40. ATP:dUMP phosphotransferase, EC 2.7.4.12, 2.7.4.13, 2.7.4.9
   H+ + ATP + dUMP <-> ADP + dUDP  (cytosol)
   Genes: NP_415616.1

41. ATP:dUDP phosphotransferase, EC 2.7.4.6
   ATP + dUDP <-> ADP + dUTP  (cytosol)
   Genes: NP_417013.1

42. dUTP nucleotidohydrolase, EC 3.6.1.9, 3.6.1.19
   H2O + dUTP -> PPi + 2 H+ + dUMP  (cytosol)
   Genes: NP_416754.1 or NP_417261.1 or NP_417714.1 or NP_418097.2

43. 5,10-Methylenetetrahydrofolate:dUMP C-methyltransferase, EC 2.1.1.45
   5-10-Methylenetetrahydrofolate + dUMP -> Dihydrofolate + dTMP  (cytosol)
   Genes: NP_417304.1

44. dUTP nucleotidohydrolase, EC 3.6.1.15
   H2O + dUTP -> Phosphate + H+ + dUDP  (cytosol)

45. ITP phosphohydrolase, EC 3.6.1.15
   H2O + ITP -> Phosphate + H+ + IDP  (cytosol)

46. ATP:IDP phosphotransferase, EC 2.7.4.6
   ATP + IDP <-> ADP + ITP  (cytosol)
   Genes: NP_417013.1

47. Inosine 5'-triphosphate pyrophosphohydrolase, EC 3.6.1.9, 3.6.1.19
   H2O + ITP -> PPi + 2 H+ + IMP  (cytosol)
   Genes: NP_416754.1 or NP_417261.1 or NP_417714.1 or NP_418097.2

48. ATP:dIDP phosphotransferase, EC 2.7.4.6
   ATP + dIDP <-> ADP + dITP  (cytosol)
   Genes: NP_417013.1

49. 2'-Deoxyinosine-5'-triphosphate pyrophosphohydrolase, EC 3.6.1.9, 3.6.1.19
   H2O + dITP -> PPi + 2 H+ + dIMP  (cytosol)
   Genes: NP_416754.1 or NP_417261.1 or NP_417714.1 or NP_418097.2

50. nucleoside-triphosphatase (dITP), EC 3.6.1.15
   H2O + dITP -> Phosphate + H+ + dIDP  (cytosol)

Genes: NP_414796.2, NP_415376.4, NP_415644.1, NP_416917.1, NP_414982.1, NP_414983.1, NP_415434.1, NP_418190.1, NP_418194.1, NP_415284.1, NP_415286.1, NP_418181.1, NP_415406.1, NP_415407.1, NP_418187.1, NP_418188.1, NP_418189.1, NP_418191.1, NP_416754.1, NP_417261.1, NP_417714.1, NP_418097.2, YP_026280.1, NP_417013.1, NP_415616.1, NP_418105.1, NP_417304.1, NP_416737.1, NP_417161.1, NP_416738.1, NP_417162.1

Subsystem: pyrimidine deoxyribonucleotides de novo biosynthesis I